Pseudomonas_aeruginosa_BLD18_SEED_model (liaochen1988/Source_code_for_Pseudomonas_Metabolomics_Paper): Arginine and proline metabolism
Organism: Pseudomonas aeruginosa
35 reactions and 49 genes.
The model file names no subsystems; reactions are grouped by the subsystem or pathway that their identifiers have in BiGG, VMH, KEGG or MetaCyc, so a group may be only a fragment of its pathway.

- trans-4-Hydroxy-L-proline <-> cis-4-Hydroxy-D-proline in the cytosol_0. trans-4-Hydroxy-L-proline 2-epimerase (EC 5.1.1.8), encoded by fig|287.6643.peg.4487.
- O2 + cis-4-Hydroxy-D-proline -> H2O2 + H+ + 1-Pyrroline-4-hydroxy-2-carboxylate in the cytosol_0. cis-4-Hydroxy-D-proline:oxygen oxidoreductase (deaminating) (EC 1.4.3.3), encoded by fig|287.6643.peg.4488.
- H2O + H+ + Creatinine <-> NH3 + N-Methylhydantoin in the cytosol_0. Creatinine iminohydrolase (EC 3.5.4.1, 3.5.4.21), encoded by fig|287.6643.peg.982 or fig|287.6643.peg.989.
- NH3 + 2,5-Dioxopentanoate -> H2O + H+ + 1-Pyrroline-4-hydroxy-2-carboxylate in the cytosol_0. 1-Pyrroline-4-hydroxy-2-carboxylate aminohydrolase (decyclizing) (EC 3.5.4.22), encoded by fig|287.6643.peg.4502 or fig|287.6643.peg.980.
- H2O + NADP + gamma-glutamyl-gamma-butyraldehyde -> NADPH + 2 H+ + gamma-Glutamyl-GABA in the cytosol_0. gamma-glutamyl-gamma aminobutyric acid dehydrogenase (EC 1.2.1.-), encoded by fig|287.6643.peg.1989.
- H2O + L-Arginine -> NH3 + Citrulline in the cytosol_0. L-Arginine iminohydrolase (EC 3.5.3.6), encoded by fig|287.6643.peg.6175 or fig|287.6643.peg.6175.
- H2O + 4-Guanidinobutanamide -> NH3 + 4-Guanidinobutanoate in the cytosol_0. 4-Guanidinobutanamide amidohydrolase (EC 3.5.1.4), encoded by fig|287.6643.peg.1490 or fig|287.6643.peg.1261 or fig|287.6643.peg.1732.
- H2O + 4-Guanidinobutanoate <-> Urea + GABA in the cytosol_0. 4-Guanidinobutanoate amidinohydrolase (EC 3.5.3.7), encoded by fig|287.6643.peg.502.
- L-Arginine + GABA <-> Ornithine + 4-Guanidinobutanoate in the cytosol_0. L Arginine 4 aminobutanoate amidinotransferase (EC 2.1.4.1), encoded by fig|287.6643.peg.2506.
- L-Glutamate + N-Acetylornithine <-> Ornithine + N-Acetyl-L-glutamate in the cytosol_0. N2-Acetyl-L-ornithine:L-glutamate N-acetyltransferase (EC 2.3.1.35), encoded by fig|287.6643.peg.5283.
- Ornithine + H+ -> CO2 + Putrescine in the cytosol_0. L ornithine carboxy lyase putrescine forming (EC 4.1.1.17), encoded by fig|287.6643.peg.6289.
- Ornithine <-> NH3 + L-Proline in the cytosol_0. L ornithine ammonia lyase cyclizing L proline forming (EC 4.3.1.12), encoded by fig|287.6643.peg.1188 or fig|287.6643.peg.5829.
- NADP + L-Proline <-> NADPH + 2 H+ + 1-Pyrroline-5-carboxylate in the cytosol_0. L-Proline:NADP+ 5-oxidoreductase (EC 1.5.1.2), encoded by fig|287.6643.peg.457.
- NAD + L-Proline <-> NADH + 2 H+ + 1-Pyrroline-5-carboxylate in the cytosol_0. L-Proline:NAD+ 5-oxidoreductase (EC 1.5.1.2), encoded by fig|287.6643.peg.457.
- L-Proline <-> D-Proline in the cytosol_0. proline racemase (EC 5.1.1.4), encoded by fig|287.6643.peg.4487.
- O2 + D-Proline -> H2O2 + H+ + 1-Pyrroline-2-carboxylate in the cytosol_0. D-Proline:oxygen oxidoreductase (deaminating) (EC 1.4.3.3), encoded by fig|287.6643.peg.4488.
- H2O + N-Acetylornithine <-> Acetate + Ornithine in the cytosol_0. N2-Acetyl-L-ornithine amidohydrolase (EC 3.5.1.14, 3.5.1.16), encoded by fig|287.6643.peg.4104.
- Ornithine + Carbamoylphosphate -> Phosphate + H+ + Citrulline in the cytosol_0. Carbamoyl-phosphate:L-ornithine carbamoyltransferase (EC 2.1.3.3), encoded by fig|287.6643.peg.6176 or fig|287.6643.peg.1558.
- L-Arginine + H+ -> CO2 + Agmatine in the cytosol_0. L arginine carboxy lyase agmatine forming (EC 4.1.1.19), encoded by fig|287.6643.peg.5757.
- H2O + Agmatine -> NH3 + N-Carbamoylputrescine in the cytosol_0. Agmatine iminohydrolase (EC 3.5.3.12), encoded by fig|287.6643.peg.339.
- Carbamoylphosphate + N-Acetylornithine -> Phosphate + H+ + N-Acetyl-L-citrulline in the cytosol_0. carbamoyl-phosphate:N2-acetyl-L-ornithine carbamoyltransferase (EC 2.1.3.9), encoded by fig|287.6643.peg.621.
- H2O + NADP + 4-Aminobutanal -> NADPH + 2 H+ + GABA in the cytosol_0. 4-Aminobutyraldehyde:NAD+ oxidoreductase (EC 1.2.1.3), encoded by fig|287.6643.peg.1016 or fig|287.6643.peg.3637 or fig|287.6643.peg.6354 or fig|287.6643.peg.428 or fig|287.6643.peg.243 or fig|287.6643.peg.1592 or fig|287.6643.peg.3488 or fig|287.6643.peg.832.
- H2O + NAD + 4-Aminobutanal -> NADH + 2 H+ + GABA in the cytosol_0. 4-aminobutanal:NAD+ 1-oxidoreductase (EC 1.2.1.-, 1.2.1.19, 1.2.1.3), encoded by (fig|287.6643.peg.1016 or fig|287.6643.peg.3637 or fig|287.6643.peg.6354 or fig|287.6643.peg.428 or fig|287.6643.peg.1592 or fig|287.6643.peg.243 or fig|287.6643.peg.832 or fig|287.6643.peg.3488) or fig|287.6643.peg.3379 or fig|287.6643.peg.1989.
- H2O + NAD + gamma-glutamyl-gamma-butyraldehyde -> NADH + 2 H+ + gamma-Glutamyl-GABA in the cytosol_0. rxn05126 (EC 1.2.1.-), encoded by fig|287.6643.peg.1989.
- 2 H2O + 2 H+ + N2-Succinyl-L-arginine -> CO2 + 2 NH3 + N2-Succinyl-L-ornithine in the cytosol_0. N2-succinyl-L-arginine iminohydrolase (decarboxylating) (EC 2.6.1.69, 3.5.3.23), encoded by fig|287.6643.peg.4877 or fig|287.6643.peg.6175.
- 2-Oxoglutarate + N2-Succinyl-L-ornithine <-> L-Glutamate + N-Succinyl-L-glutamate 5-semialdehyde in the cytosol_0. N2-succinyl-L-ornithine:2-oxoglutarate 5-aminotransferase (EC 2.6.1.13, 2.6.1.81), encoded by fig|287.6643.peg.4881.
- ATP + L-Glutamate <-> ADP + L-Glutamyl 5-phosphate in the cytosol_0. ATP:L-glutamate 5-phosphotransferase (EC 2.7.2.11), encoded by fig|287.6643.peg.5452.
- NADPH + H+ + L-Glutamyl 5-phosphate -> NADP + Phosphate + L-Glutamate5-semialdehyde in the cytosol_0. L glutamate 5 semialdehyde NADP 5 oxidoreductase phosphorylating (EC 1.2.1.41), encoded by fig|287.6643.peg.1031.
- L-Glutamate5-semialdehyde -> H2O + H+ + 1-Pyrroline-5-carboxylate in the cytosol_0. L-glutamate 5-semialdehyde dehydratase (spontaneous), encoded by unknown gene.
- H2O + NAD + L-Glutamate5-semialdehyde -> NADH + L-Glutamate + 2 H+ in the cytosol_0. L-Glutamate 5-semialdehyde:NAD+ oxidoreductase (EC 1.2.1.88, 1.5.1.12), encoded by fig|287.6643.peg.5000.
- Acetyl-CoA + L-Glutamate -> CoA + H+ + N-Acetyl-L-glutamate in the cytosol_0. Acetyl-CoA:L-glutamate N-acetyltransferase (EC 2.3.1.1), encoded by fig|287.6643.peg.6211 or fig|287.6643.peg.5283 or fig|287.6643.peg.4679.
- H2O + N-Succinyl-L-glutamate <-> L-Glutamate + Succinate in the cytosol_0. N-succinyl-L-glutamate amidohydrolase (EC 3.5.1.96), encoded by fig|287.6643.peg.4875 or fig|287.6643.peg.4875.
- H2O + NAD + N-Succinyl-L-glutamate 5-semialdehyde -> NADH + 2 H+ + N-Succinyl-L-glutamate in the cytosol_0. N-succinyl-L-glutamate 5-semialdehyde:NAD+ oxidoreductase (EC 1.2.1.-, 1.2.1.71), encoded by fig|287.6643.peg.4878.
- NADPH + H+ + n-acetylglutamyl-phosphate -> NADP + Phosphate + 2-Acetamido-5-oxopentanoate in the cytosol_0. N acetyl L glutamate 5 semialdehyde NADP 5 oxidoreductase phosphrylating (EC 1.2.1.38), encoded by fig|287.6643.peg.733.
- H2O + 3 H+ + Allophanate -> 2 CO2 + 2 NH3 in the cytosol_0. Urea-1-carboxylate amidohydrolase (EC 3.5.1.54), encoded by (fig|287.6643.peg.566 or fig|287.6643.peg.3507 or fig|287.6643.peg.5393) and (fig|287.6643.peg.565 or fig|287.6643.peg.3506 or fig|287.6643.peg.5394).

Genes: fig|287.6643.peg.4487, fig|287.6643.peg.4881, fig|287.6643.peg.5452, fig|287.6643.peg.6211, fig|287.6643.peg.5283, fig|287.6643.peg.4679, fig|287.6643.peg.982, fig|287.6643.peg.989, fig|287.6643.peg.6289, fig|287.6643.peg.4502, fig|287.6643.peg.980, fig|287.6643.peg.1989, fig|287.6643.peg.6175, fig|287.6643.peg.1188, fig|287.6643.peg.5829, fig|287.6643.peg.4488, fig|287.6643.peg.1490, fig|287.6643.peg.1261, fig|287.6643.peg.1732, fig|287.6643.peg.5757, fig|287.6643.peg.502, fig|287.6643.peg.457, fig|287.6643.peg.621, fig|287.6643.peg.4878, fig|287.6643.peg.4104, fig|287.6643.peg.2506, fig|287.6643.peg.4875, fig|287.6643.peg.1016, fig|287.6643.peg.3637, fig|287.6643.peg.6354, fig|287.6643.peg.428, fig|287.6643.peg.243, fig|287.6643.peg.1592, fig|287.6643.peg.3488, fig|287.6643.peg.832, fig|287.6643.peg.3379, fig|287.6643.peg.4877, fig|287.6643.peg.1031, fig|287.6643.peg.733, fig|287.6643.peg.5000, fig|287.6643.peg.566, fig|287.6643.peg.3507, fig|287.6643.peg.5393, fig|287.6643.peg.565, fig|287.6643.peg.3506, fig|287.6643.peg.5394, fig|287.6643.peg.339, fig|287.6643.peg.6176, fig|287.6643.peg.1558